Cardiolipin Biosynthesis CL(8:0/10:0/15:0/22:0) (SMP0226278)

Organism: Homo sapiens
Category: Metabolite Pathway / Metabolic

Summary:
Cardiolipin (CL) is an important component of the inner mitochondrial membrane where it constitutes about 20% of the total lipid composition. It is essential for the optimal function of numerous enzymes that are involved in mitochondrial energy metabolism (Wikipedia). Cardiolipin biosynthesis occurs mainly in the mitochondria, but there also exists an alternative synthesis route for CDP-diacylglycerol that takes place in the endoplasmic reticulum. This second route may supplement this pathway. All membrane-localized enzymes are coloured dark green in the image. First, dihydroxyacetone phosphate (or glycerone phosphate) from glycolysis is used by the cytosolic enzyme glycerol-3-phosphate dehydrogenase [NAD(+)] to synthesize sn-glycerol 3-phosphate. Second, the mitochondrial outer membrane enzyme glycerol-3-phosphate acyltransferase esterifies an acyl-group to the sn-1 position of sn-glycerol 3-phosphate to form 1-acyl-sn-glycerol 3-phosphate (lysophosphatidic acid or LPA). Third, the enzyme 1-acyl-sn-glycerol-3-phosphate acyltransferase converts LPA into phosphatidic acid (PA or 1,2-diacyl-sn-glycerol 3-phosphate) by esterifying an acyl-group to the sn-2 position of the glycerol backbone. PA is then transferred to the inner mitochondrial membrane to continue cardiolipin synthesis. Fourth, magnesium-dependent phosphatidate cytidylyltransferase catalyzes the conversion of PA into CDP-diacylglycerol. Fifth, CDP-diacylglycerol--glycerol-3-phosphate 3-phosphatidyltransferase synthesizes phosphatidylglycerophosphate (PGP). Sixth, phosphatidylglycerophosphatase and protein-tyrosine phosphatase dephosphorylates PGP to form phosphatidylglycerol (PG). Last, cardiolipin synthase catalyzes the synthesis of cardiolipin by transferring a phosphatidyl group from a second CDP-diacylglycerol to PG. It requires a divalent metal cation cofactor.

Reactions among these elements:
1. Dihydroxyacetone phosphate + NADH => Glycerol 3-phosphate + NAD; catalyst: Glycerol-3-phosphate dehydrogenase [NAD(+)], cytoplasmic (GPD1)
2. Octanoyl-CoA + Glycerol 3-phosphate => Coenzyme A + LysoPA(8:0/0:0); catalyst: Glycerol-3-phosphate acyltransferase (GPAM)

Proteins:
Glycerol-3-phosphate dehydrogenase [NAD(+)], cytoplasmic (GPD1, P21695); 1-Acyl-sn-glycerol-3-phosphate acyltransferase epsilon (AGPAT5, Q9NUQ2); Phosphatidate cytidylyltransferase 2 (CDS2, O95674); CDP-diacylglycerol--glycerol-3-phosphate 3-phosphatidyltransferase, mitochondrial (PGS1, Q32NB8); Phosphatidylglycerophosphatase and protein-tyrosine phosphatase 1 (PTPMT1, Q8WUK0); Cardiolipin synthase (CRLS1, Q9UJA2); Glycerol-3-phosphate acyltransferase

Genes in the diagram:
GPAM

Metabolites:
CDP-DG(15:0/22:0); Coenzyme A; Cytidine monophosphate; Cytidine triphosphate; Decanoyl-CoA; Dihydroxyacetone phosphate; Glycerol 3-phosphate; Hydrogen Ion; LysoPA(8:0/0:0); NAD; NADH; Octanoyl-CoA; PA(8:0/10:0); PG(16:0/16:0); Phosphate; Pyrophosphate; Water

References:
PMID 16678169, PMID 21173190, PMID 22409430, PMID 16460752, PMID 24549054, PMID 7772607, PMID 14702039, PMID 17974005